arsenate detoxification I in an organism or community that the file does not name
Subsystem of bsubtilis (hollowjellyfish0405/GEM-Analysis-gapseq-AlphaGEM-Zebrafish), a genome-scale metabolic model of an organism or community that the file does not name. It holds 3 reactions and 59 genes.

1. ATP phosphohydrolase (protein-secreting), EC 7.1.2.2, 3.6.3.14
   H2O + ATP → Phosphate + H+ + ADP  (cytosol)
   Genes: ((sp_C0SP98_C0SP98 or sp_O05519_O05519 or sp_O06476_O06476 or sp_O06967_O06967 or sp_O07549_O07549 or sp_O07550_O07550 or sp_O31502_O31502 or sp_O31658_O31658 or sp_O31707_O31707 or sp_O31708_O31708 or sp_O31716_O31716 or sp_O32151_O32151 or sp_O34512_O34512 or sp_P23445_P23445 or sp_P24136_P24136 or sp_P24137_P24137 or sp_P26905_P26905 or sp_P36947_P36947 or sp_P42064_P42064 or sp_P42954_P42954 or sp_P45861_P45861 or sp_P54537_P54537 or sp_P54718_P54718 or sp_P54954_P54954 or sp_P68579_P68579 or sp_P71021_P71021 or sp_P80866_P80866 or sp_P94440_P94440 or sp_Q45460_Q45460) and (sp_O32081_O32081 or sp_P37808_P37808) and sp_P37809_P37809 and sp_P37810_P37810 and sp_P37812_P37812 and (sp_P46341_P46341 or sp_P46342_P46342) and (sp_P54719_P54719 or sp_P71082_P71082 or sp_P94367_P94367) and sp_P94366_P94366) or sp_O35013_O35013 or sp_Q796Z1_Q796Z1
   KEGG R00086; MetaNetX MNXR96131

2. phosphate-transporting ATPase, EC 3.6.3.27, 3.A.1.7.-, 7.3.2.1
   H2O [cytosol] + ATP [cytosol] + Phosphate [extracellular space] → 2 Phosphate [cytosol] + H+ [cytosol] + ADP [cytosol]
   Genes: ((sp_C0SP98_C0SP98 or sp_O06967_O06967 or sp_O07549_O07549 or sp_O07550_O07550 or sp_O31707_O31707 or sp_O31708_O31708 or sp_O34900_O34900 or sp_O34992_O34992 or sp_P24136_P24136 or sp_P24137_P24137 or sp_P26905_P26905 or sp_P39456_P39456 or sp_P42064_P42064 or sp_P42065_P42065 or sp_P45861_P45861 or sp_P54537_P54537 or sp_P54718_P54718 or sp_P54719_P54719 or sp_P54954_P54954 or sp_P71082_P71082 or sp_Q45460_Q45460) and (sp_P46341_P46341 or sp_P46342_P46342) and sp_P94367_P94367) or sp_O32151_O32151 or sp_P09124_P09124 or sp_P94528_P94528
   MetaNetX MNXR102870

3. ATP phosphohydrolase (ferric-ion-transporting), EC 3.6.3.30, 7.2.2.e
   H2O [cytosol] + ATP [cytosol] + fe3 [extracellular space] → Phosphate [cytosol] + H+ [cytosol] + ADP [cytosol] + fe3 [cytosol]
   Genes: sp_C0SP98_C0SP98 or sp_O05253_O05253 or sp_O05519_O05519 or sp_O06476_O06476 or sp_O31716_O31716 or sp_O32151_O32151 or sp_O34512_O34512 or sp_O34992_O34992 or sp_P24136_P24136 or sp_P26905_P26905 or sp_P36947_P36947 or sp_P39456_P39456 or sp_P42064_P42064 or sp_P54537_P54537 or sp_P54954_P54954 or sp_P94440_P94440 or sp_Q45460_Q45460 or sp_O31568_O31568 or sp_O31688_O31688 or sp_O32188_O32188 or sp_O32220_O32220 or sp_O34338_O34338 or sp_O34451_O34451 or sp_O34966_O34966 or sp_P08065_P08065 or sp_P40410_P40410 or sp_P49938_P49938 or sp_P71082_P71082
   MetaNetX MNXR99525

Genes: sp_C0SP98_C0SP98, sp_O05519_O05519, sp_O06476_O06476, sp_O06967_O06967, sp_O07549_O07549, sp_O07550_O07550, sp_O31502_O31502, sp_O31658_O31658, sp_O31707_O31707, sp_O31708_O31708, sp_O31716_O31716, sp_O32151_O32151, sp_O34512_O34512, sp_P23445_P23445, sp_P24136_P24136, sp_P24137_P24137, sp_P26905_P26905, sp_P36947_P36947, sp_P42064_P42064, sp_P42954_P42954, sp_P45861_P45861, sp_P54537_P54537, sp_P54718_P54718, sp_P54954_P54954, sp_P68579_P68579, sp_P71021_P71021, sp_P80866_P80866, sp_P94440_P94440, sp_Q45460_Q45460, sp_O32081_O32081, sp_P37808_P37808, sp_P37809_P37809, sp_P37810_P37810, sp_P37812_P37812, sp_P46341_P46341, sp_P46342_P46342, sp_P54719_P54719, sp_P71082_P71082, sp_P94367_P94367, sp_P94366_P94366, sp_O35013_O35013, sp_Q796Z1_Q796Z1, sp_O34900_O34900, sp_O34992_O34992, sp_P39456_P39456, sp_P42065_P42065, sp_P09124_P09124, sp_P94528_P94528, sp_O05253_O05253, sp_O31568_O31568, sp_O31688_O31688, sp_O32188_O32188, sp_O32220_O32220, sp_O34338_O34338, sp_O34451_O34451, sp_O34966_O34966, sp_P08065_P08065, sp_P40410_P40410, sp_P49938_P49938